One subsystem of CP058975 (sDiegoMart/coralme), a genome-scale metabolic model of an organism or community that the file does not name: 4 reactions and 4 genes.
The model file names no subsystems; reactions are grouped by the subsystem or pathway that their identifiers have in BiGG, VMH, KEGG or MetaCyc, so a group may be only a fragment of its pathway.

1. Glycerate kinase, EC 2.7.1.31
   ATP + (R)-Glycerate => ADP + H+ + 3-Phospho-D-glycerate  (cytosol)
   Genes: G_PA14_50760

2. Glycolate dehydrogenase (NAD), EC 1.1.1.26, 1.1.1.29, 1.1.1.79
   H+ + NADH + Glyoxylate => NAD+ + Glycolate  (cytosol)
   Genes: G_PA14_61210

3. Glycolate dehydrogenase (NADP), EC 1.1.1.79, 1.1.1.81
   H+ + NADPH + Glyoxylate => NADP+ + Glycolate  (cytosol)
   Genes: G_PA14_45030

4. Glyoxalate carboligase, EC 4.1.1.47
   H+ + 2 Glyoxylate => CO2 + 2-Hydroxy-3-oxopropanoate  (cytosol)
   Genes: G_PA14_45000

Subsystem: Glyoxylate Metabolism